One subsystem of AGORA 1.03 Methanomassiliicoccus luminyensis B10, a genome-scale metabolic model of Methanomassiliicoccus luminyensis B10: 18 reactions and 3 genes.

1. Hydrolysis of L-alanyl-L-aspartate
   L-alanyl-L-aspartate + H2O ⇌ L-alanine + L-aspartate(1-)  (cytosol)
   Genes: (g.223963.CDS.1018 or g.223963.CDS.464) or g.223963.CDS.1251

2. Hydrolysis of L-alanyl-L-glutamine
   L-alanyl-L-glutamine + H2O ⇌ L-alanine + L-glutamine  (cytosol)
   Genes: (g.223963.CDS.1018 or g.223963.CDS.464) or g.223963.CDS.1251

3. Hydrolysis of L-alanyl-L-glutamate
   L-alanyl-L-glutamate + H2O ⇌ L-alanine + L-glutamate(1-)  (cytosol)
   Genes: (g.223963.CDS.464 or g.223963.CDS.1018) or g.223963.CDS.1251

4. Hydrolysis of L-alanylglycine
   L-alanylglycine + H2O ⇌ L-alanine + Glycine  (cytosol)
   Genes: (g.223963.CDS.464 or g.223963.CDS.1018) or g.223963.CDS.1251

5. Hydrolysis of L-alanyl-L-histidine
   L-alanyl-L-histidine + H2O ⇌ L-alanine + L-histidine  (cytosol)
   Genes: (g.223963.CDS.1018 or g.223963.CDS.464) or g.223963.CDS.1251

6. Hydrolysis of L-alanyl-L-leucine
   L-alanyl-L-leucine + H2O ⇌ L-alanine + L-leucine  (cytosol)
   Genes: (g.223963.CDS.1018 or g.223963.CDS.464) or g.223963.CDS.1251

7. Hydrolysis of L-alanyl-L-threonine
   L-alanyl-L-threonine + H2O ⇌ L-alanine + L-threonine  (cytosol)
   Genes: (g.223963.CDS.464 or g.223963.CDS.1018) or g.223963.CDS.1251

8. Hydrolysis of L-methionyl-L-alanine
   H2O + L-methionyl-L-alanine ⇌ L-alanine + L-methionine  (cytosol)
   Genes: (g.223963.CDS.1018 or g.223963.CDS.464) or g.223963.CDS.1251

9. Hydrolysis of Glycyl-L-methionine
   Glycyl-L-methionine + H2O ⇌ Glycine + L-methionine  (cytosol)
   Genes: (g.223963.CDS.1018 or g.223963.CDS.464) or g.223963.CDS.1251

10. Hydrolysis of Glycyl-L-asparagine
   Glycyl-L-asparagine + H2O ⇌ L-asparagine + Glycine  (cytosol)
   Genes: (g.223963.CDS.1018 or g.223963.CDS.464) or g.223963.CDS.1251

11. Hydrolysis of Glycyl-L-aspartate
   Glycyl-L-aspartate + H2O ⇌ L-aspartate(1-) + Glycine  (cytosol)
   Genes: (g.223963.CDS.464 or g.223963.CDS.1018) or g.223963.CDS.1251

12. Hydrolysis of Glycyl-L-glutamine
   Glycyl-L-glutamine + H2O ⇌ L-glutamine + Glycine  (cytosol)
   Genes: (g.223963.CDS.1018 or g.223963.CDS.464) or g.223963.CDS.1251

13. Hydrolysis of Glycyl-L-glutamate
   Glycyl-L-glutamate + H2O ⇌ L-glutamate(1-) + Glycine  (cytosol)
   Genes: (g.223963.CDS.1018 or g.223963.CDS.464) or g.223963.CDS.1251

14. Hydrolysis of Glycylleucine, EC 3.4.11.2
   Glycylleucine + H2O ⇌ Glycine + L-leucine  (cytosol)
   Genes: (g.223963.CDS.1018 or g.223963.CDS.464) or g.223963.CDS.1251

15. Hydrolysis of Glycylphenylalanine, EC 3.4.11.2, 3.4.13
   Glycylphenylalanine + H2O ⇌ Glycine + L-phenylalanine  (cytosol)
   Genes: (g.223963.CDS.1018 or g.223963.CDS.464) or g.223963.CDS.1251

16. Hydrolysis of Prolylglycine, EC 3.4.13.18
   Glycylproline + H2O ⇌ Glycine + L-proline  (cytosol)
   Genes: (g.223963.CDS.464 or g.223963.CDS.1018) or g.223963.CDS.1251

17. Hydrolysis of Glycyl-L-tyrosine
   Glycyl-L-tyrosine + H2O ⇌ Glycine + L-tyrosine  (cytosol)
   Genes: (g.223963.CDS.1018 or g.223963.CDS.464) or g.223963.CDS.1251

18. Gly-Cys aminopeptidase
   Gly-Cys + H2O → L-cysteine + Glycine  (cytosol)
   Genes: (g.223963.CDS.1018 or g.223963.CDS.464) or g.223963.CDS.1251

Subsystem: Peptide metabolism